One subsystem of filtered-Reactions.tbl (DriesClose/Validation-PaRMMoSaHN), a genome-scale metabolic model of an organism or community that the file does not name: 4 reactions and 2 genes.

- 2 H+ + NADH + beta-Alanine <=> H2O + NAD + 3-Aminopropanal in the cytosol. 3-aminopropanal:NAD+ oxidoreductase (EC 1.2.1.3, 1.1.1.70), encoded by EGBHEG_12345.
- 2-Oxoglutarate + Putrescine => L-Glutamate + 4-Aminobutanal in the cytosol. putrescine:2-oxoglutarate aminotransferase (EC 2.6.1.82), encoded by EGBHEG_09505.
- H2O + NAD + 4-Aminobutanal => 2 H+ + NADH + GABA in the cytosol. 4-aminobutanal:NAD+ 1-oxidoreductase (EC 1.2.1.3, 1.1.1.70), encoded by EGBHEG_12345.
- 4-Aminobutanal <=> H2O + 1-Pyrroline in the cytosol. rxn05118 (EC 2.6.1.82), encoded by EGBHEG_09505.

Subsystem: putrescine degradation I